Drug metabolism in Bifidobacterium dentium JCVIHMP022
Subsystem of AGORA2 Bifidobacterium dentium JCVIHMP022, a genome-scale metabolic model of Bifidobacterium dentium JCVIHMP022, version 2.01. It holds 174 reactions and 3 genes.

1. 1-hydroxy S-ibuprofen beta-glucuronidase
   1-hydroxy S-ibuprofen-glucuronide + H2O -> 1-hydroxy S-ibuprofen + D-glucuronate + H+  (cytosol)
   Genes: 553191.3.319_56.peg

2. 1-OH-midazolam-glucuronide beta-glucuronidase
   1-OH-midazolam-glucuronide + H2O -> 1-OH-midazolam + D-glucuronate  (cytosol)
   Genes: 553191.3.319_56.peg

3. 2-hydroxy-atorvastatin-acyl-glucuronide beta-glucuronidase
   2-hydroxy-atorvastatin-acyl-glucuronide + H2O -> 2-hydroxy-atorvastatin-acid / ortho-hydroxy-atorvastatin acid + D-glucuronate + H+  (cytosol)
   Genes: 553191.3.319_56.peg

4. 2-hydroxy-atorvastatin-lactone-glucuronide beta-glucuronidase
   2-hydroxy-atorvastatin-lactone-glucuronide + H2O -> 2-hydroxy-atorvastatin-lactone / ortho-hydroxy-atorvastatin lactone + D-glucuronate  (cytosol)
   Genes: 553191.3.319_56.peg

5. 2-hydroxy-S-ibuprofen beta-glucuronidase
   2-hydroxy S-ibuprofen-glucuronide + H2O -> 2-hydroxy-S-ibuprofen + D-glucuronate + H+  (cytosol)
   Genes: 553191.3.319_56.peg

6. 2-Hydroxy Carbamazepine Glucuronide beta-glucuronidase
   2-Hydroxy Carbamazepine Glucuronide + H2O -> 2-Hydroxycarbamazepine + D-glucuronate  (cytosol)
   Genes: 553191.3.319_56.peg

7. 2-Hydroxymetronidazole Glucuronide beta-glucuronidase
   2-Hydroxymetronidazole Glucuronide + H2O -> 2-Hydroxymetronidazole + D-glucuronate  (cytosol)
   Genes: 553191.3.319_56.peg

8. 3-hydroxy S-ibuprofen beta-glucuronidase
   3-hydroxy S-ibuprofen-glucuronide + H2O -> 3-hydroxy S-ibuprofen + D-glucuronate + H+  (cytosol)
   Genes: 553191.3.319_56.peg

9. 3-Hydroxy Carbamazepine Glucuronide beta-glucuronidase
   3-Hydroxy Carbamazepine Glucuronide + H2O -> 3-Hydroxycarbamazepine + D-glucuronate  (cytosol)
   Genes: 553191.3.319_56.peg

10. 3-Hydroxydesloratadine Glucuronide beta-glucuronidase
   3-Hydroxydesloratadine Glucuronide + H2O -> 3-Hydroxydesloratadine + D-glucuronate  (cytosol)
   Genes: 553191.3.319_56.peg

11. 3-Hydroxy N-Desethylamiodarone Glucuronide (3-Hydroxy_MDEA_Glc) (M15) beta-glucuronidase
   3-Hydroxy N-Desethylamiodarone Glucuronide (3-Hydroxy_MDEA_Glc) (M15) + H2O -> 3-Hydroxy N-Desethylamiodarone (3-Hydroxy_MDEA) (M8) + D-glucuronate  (cytosol)
   Genes: 553191.3.319_56.peg

12. 3-Hydroxymorphinan O-Glucuronide beta-glucuronidase
   3-Hydroxymorphinan O-Glucuronide + H2O -> 3-Hydroxymorphinan + D-glucuronate  (cytosol)
   Genes: 553191.3.319_56.peg

13. 4-Dehydroxytempol 1-O-Glucuronide beta-glucuronidase
   4-Dehydroxytempol 1-O-Glucuronide + H2O -> 4-Dehydroxytempol + D-glucuronate + H+  (cytosol)
   Genes: 553191.3.319_56.peg

14. 4-OH-midazolam-glucuronide beta-glucuronidase
   4-OH-midazolam-glucuronide + H2O -> 4-OH-midazolam + D-glucuronate  (cytosol)
   Genes: 553191.3.319_56.peg

15. 4-Hydroxydiclofenac Glucuronide beta-glucuronidase
   4-Hydroxydiclofenac Glucuronide + H2O -> 4-Hydroxydiclofenac + D-glucuronate + H+  (cytosol)
   Genes: 553191.3.319_56.peg

16. 4-Hydroxybenzyl Ketoprofen Glucuronide beta-glucuronidase
   4-Hydroxybenzyl Ketoprofen Glucuronide + H2O -> 4-Hydroxybenzyl Ketoprofen + D-glucuronate + H+  (cytosol)
   Genes: 553191.3.319_56.peg

17. 4-Hydroxy Levamisole Glucuronide beta-glucuronidase
   4-Hydroxy Levamisole Glucuronide + H2O -> 4-Hydroxy Levamisole (M1) + D-glucuronate  (cytosol)
   Genes: 553191.3.319_56.peg

18. 4-Hydroxymethamphetamine Glucuronide beta-glucuronidase
   4-Hydroxymethamphetamine Glucuronide + H2O -> 4-Hydroxymethamphetamine + D-glucuronate + H+  (cytosol)
   Genes: 553191.3.319_56.peg

19. 4-Hydroxypropranolol Glucuronide beta-glucuronidase
   4-Hydroxypropranolol Glucuronide + H2O -> 4-Hydroxypropanolol + D-glucuronate  (cytosol)
   Genes: 553191.3.319_56.peg

20. 4-Hydroxy Triazolam Glucuronide beta-glucuronidase
   4-Hydroxy Triazolam Glucuronide + H2O -> 4-Hydroxytriazolam + D-glucuronate  (cytosol)
   Genes: 553191.3.319_56.peg

21. 4-Hydroxyvoriconazole Glucuronide beta-glucuronidase
   4-Hydroxyvoriconazole Glucuronide + H2O -> 4-Hydroxyvoriconazole + D-glucuronate + H+  (cytosol)
   Genes: 553191.3.319_56.peg

22. 5-hydroxy-fluvastatin-glucuronide beta-glucuronidase
   5-hydroxy-fluvastatin-glucuronide + H2O -> 5-hydroxy-fluvastatin + D-glucuronate  (cytosol)
   Genes: 553191.3.319_56.peg

23. 5-Hydroxy-Sulfapyridine-O-Glucuronide beta-glucuronidase
   5-Hydroxy-Sulfapyridine-O-Glucuronide + H2O -> 5-Hydroxy-Sulfapyridine + D-glucuronate + H+  (cytosol)
   Genes: 553191.3.319_56.peg

24. 6-beta-OH-gliclazide-glucuronide beta-glucuronidase
   6-beta-OH-gliclazide-glucuronide + H2O -> 6-beta-OH-gliclazide + D-glucuronate  (cytosol)
   Genes: 553191.3.319_56.peg

25. 6-hydroxy-fluvastatin-glucuronide beta-glucuronidase
   6-hydroxy-fluvastatin-glucuronide + H2O -> 6-hydroxy-fluvastatin + D-glucuronate  (cytosol)
   Genes: 553191.3.319_56.peg

26. 7-beta-OH-gliclazide beta-glucuronidase
   7-beta-OH-gliclazide-glucuronide + H2O -> 7-beta-OH-gliclazide + D-glucuronate  (cytosol)
   Genes: 553191.3.319_56.peg

27. 7-hydroxy-Efavirenz Glucuronide beta-glucuronidase
   7-hydroxy-Efavirenz Glucuronide + H2O -> 7-hydroxy-Efavirenz + D-glucuronate + H+  (cytosol)
   Genes: 553191.3.319_56.peg

28. 8 14-Dihydroxyefavirenz Glucuronide beta-glucuronidase
   8,14-Dihydroxyefavirenz Glucuronide + H2O -> 8,14-Dihydroxyefavirenz + D-glucuronate + H+  (cytosol)
   Genes: 553191.3.319_56.peg

29. 8-hydroxy-Efavirenz Glucuronide beta-glucuronidase
   8-hydroxy-Efavirenz Glucuronide + H2O -> 8-hydroxy-Efavirenz + D-glucuronate + H+  (cytosol)
   Genes: 553191.3.319_56.peg

30. Acetaminophen glucuronide beta-glucuronidase
   Acetaminophen glucuronide + H2O -> acetaminophen/ paracetamol + D-glucuronate  (cytosol)
   Genes: 553191.3.319_56.peg

31. Acetaminophen Glucuronide beta-glucuronidase
   Acetaminophen Glucuronide + H2O -> acetaminophen/ paracetamol + D-glucuronate  (cytosol)
   Genes: 553191.3.319_56.peg

32. Acetyl 4-Aminobenzoylglycine Glucuronide beta-glucuronidase
   Acetyl 4-Aminobenzoylglycine Glucuronide + H2O -> Acetyl 4-Aminobenzoylglycine + D-glucuronate  (cytosol)
   Genes: 553191.3.319_56.peg

33. Glycerone Phosphate Phosphohydrolase (Fostamatinib)
   O2 [extracellular space] + R788 (Fostamatinib) [extracellular space] -> CO2 [extracellular space] + H+ [cytosol] + phosphate [cytosol] + R406 [extracellular space]
   Genes: 553191.3.1051.peg

34. 4-Hydroxyalprazolam Glucuronide beta-glucuronidase
   4-Hydroxyalprazolam Glucuronide + H2O -> 4-Hydroxyalprazolam + D-glucuronate  (cytosol)
   Genes: 553191.3.319_56.peg

35. Alpha-Hydroxyalprazolam Glucuronide beta-glucuronidase
   Alpha-Hydroxyalprazolam Glucuronide + H2O -> Alpha-Hydroxyalprazolam + D-glucuronate  (cytosol)
   Genes: 553191.3.319_56.peg

36. Desmethylalfentanil Glucuronide (AM14 Glucuronide) beta-glucuronidase
   Desmethylalfentanil Glucuronide (AM14 Glucuronide) + H2O -> Desmethylalfentanil (AM14) + D-glucuronate + H+  (cytosol)
   Genes: 553191.3.319_56.peg

37. AM1c-glucuronide (cyclosporine) beta-glucuronidase
   AM1c-glucuronide (cyclosporine) + H2O -> AM1c (cyclosporine) + D-glucuronate  (cytosol)
   Genes: 553191.3.319_56.peg

38. N-(4-Hydroxyphenyl)Propanamide Glucuronide (AM5 Glucuronide) beta-glucuronidase
   N-(4-Hydroxyphenyl)Propanamide Glucuronide (AM5 Glucuronide) + H2O -> N-(4-Hydroxyphenyl)Propanamide (AM5) + D-glucuronate + H+  (cytosol)
   Genes: 553191.3.319_56.peg

39. Desmethylnoralfentanil Glucuronide (AM6 Glucuronide) beta-glucuronidase
   Desmethylnoralfentanil Glucuronide (AM6 Glucuronide) + H2O -> Desmethylnoralfentanil (AM6) + D-glucuronate + H+  (cytosol)
   Genes: 553191.3.319_56.peg

40. Carboxylamiodarone Glucuronide (M19) beta-glucuronidase
   Carboxylamiodarone Glucuronide (M19) + H2O -> Carboxylamiodarone (M12) + D-glucuronate + H+  (cytosol)
   Genes: 553191.3.319_56.peg

41. Amiodarone Glucuronide (M16) beta-glucuronidase
   Amiodarone Glucuronide (M16) + H2O -> Amiodarone + D-glucuronate + H+  (cytosol)
   Genes: 553191.3.319_56.peg

42. Amantadine M6 Glucuronide beta-glucuronidase
   Amantadine M6 Glucuronide + H2O -> Oxidation Product Of M3 M6 + D-glucuronate  (cytosol)
   Genes: 553191.3.319_56.peg

43. 4-Aminobenzoylglycine Glucuronide beta-glucuronidase
   4-Aminobenzoylglycine Glucuronide + H2O -> 4-Aminobenzoylglycine + D-glucuronate  (cytosol)
   Genes: 553191.3.319_56.peg

44. atorvastatin-acyl-glucuronide / G2 beta-glucuronidase
   atorvastatin-acyl-glucuronide / G2 -> atorvastatin-lactone + D-glucuronate  (cytosol)
   Genes: 553191.3.319_56.peg

45. atorvastatin-ether-glucuronide -G1 beta-glucuronidase
   atorvastatin-ether-glucuronide -G1 + 2 H2O -> atorvastatin-acid + 2 D-glucuronate  (cytosol)
   Genes: 553191.3.319_56.peg

46. atorvastatin-lactone-ether-glucuronide / G3 beta-glucuronidase
   atorvastatin-lactone-ether-glucuronide / G3 + H2O -> atorvastatin-lactone + D-glucuronate  (cytosol)
   Genes: 553191.3.319_56.peg

47. Bis-(P-Hydroxy-Phenyl)-Pyridyl-2-Methane Glucuronide beta-glucuronidase
   Bis-(P-Hydroxy-Phenyl)-Pyridyl-2-Methane Glucuronide + H2O -> (Bis-(P-Hydroxyphenyl)-Pyridyl-2-Methane + D-glucuronate + H+  (cytosol)
   Genes: 553191.3.319_56.peg

48. BILR M10 beta-glucuronidase
   BILR M10 + H2O -> BILR 355 + D-glucuronate + H+  (cytosol)
   Genes: 553191.3.319_56.peg

49. BILR M12 beta-glucuronidase
   BILR M12 + H2O -> BILR M7 + D-glucuronate + H+  (cytosol)
   Genes: 553191.3.319_56.peg

50. BILR M15 beta-glucuronidase
   BILR M15 + H2O -> BILR M14 + D-glucuronate + H+  (cytosol)
   Genes: 553191.3.319_56.peg

51. BILR M16 beta-glucuronidase
   BILR M16 + H2O -> BILR 355 + D-glucuronate + H+  (cytosol)
   Genes: 553191.3.319_56.peg

52. Bosentan Glucuronide beta-glucuronidase
   Bosentan Glucuronide + H2O -> Bosentan + D-glucuronate + H+  (cytosol)
   Genes: 553191.3.319_56.peg

53. Benzoic Acid Glucuronide beta-glucuronidase
   Benzoic Acid Glucuronide + H2O -> benzoate + D-glucuronate + H+  (cytosol)
   Genes: 553191.3.319_56.peg

54. S-carboxy ibuprofen beta-glucuronidase
   S-carboxy ibuprofen glucuronide + H2O -> S-carboxy ibuprofen + D-glucuronate + H+  (cytosol)
   Genes: 553191.3.319_56.peg

55. Carbamazepine Glucuronide beta-glucuronidase
   Carbamazepine Glucuronide + H2O -> Carbamazepine + D-glucuronate  (cytosol)
   Genes: 553191.3.319_56.peg

56. CD6168 Glucuronide beta-glucuronidase
   CD6168 Glucuronide + H2O -> CD6168 + D-glucuronate + 2 H+  (cytosol)
   Genes: 553191.3.319_56.peg

57. Chloramphenicol 3-Glucuronide beta-glucuronidase
   Chloramphenicol 3-Glucuronide + H2O -> Chloramphenicol + D-glucuronate  (cytosol)
   Genes: 553191.3.319_56.peg

58. Chloramphenicol Microbiota nitroreduction
   Chloramphenicol + H+ + NADPH <-> H2O + NADP+ + Nitrosochloramphenicol  (cytosol)
   Genes: 553191.3.1652.peg

59. Carboxycelecoxib Glucuronide beta-glucuronidase
   Carboxycelecoxib Glucuronide + H2O -> Carboxycelecoxib + D-glucuronate + H+  (cytosol)
   Genes: 553191.3.319_56.peg

60. Celecoxib Glucuronide beta-glucuronidase
   Celecoxib Glucuronide + H2O -> Celecoxib + D-glucuronate  (cytosol)
   Genes: 553191.3.319_56.peg

61. Clopidogrel Acyl-Beta-D-Glucuronide beta-glucuronidase
   Clopidogrel Acyl-Beta-D-Glucuronide + H2O -> Clopidogrel Carboxylic Acid + D-glucuronate  (cytosol)
   Genes: 553191.3.319_56.peg

62. cerivastatin-M1-glucuronide beta-glucuronidase
   cerivastatin-M1-glucuronide + H2O -> cerivastatin-M1 + D-glucuronate  (cytosol)
   Genes: 553191.3.319_56.peg

63. cerivastatin-M23-glucuronide beta-glucuronidase
   cerivastatin-M23-glucuronide + H2O -> cerivastatin-M23 + D-glucuronate  (cytosol)
   Genes: 553191.3.319_56.peg

64. Clonazepam Microbiota nitroreduction
   Clonazepam + 3 H+ + 3 NADPH <-> 7-Aminoclonazepam + 2 H2O + 3 NADP+  (cytosol)
   Genes: 553191.3.1652.peg

65. Deaminated Amiodarone Glucuronide (M14) beta-glucuronidase
   Deaminated Amiodarone Glucuronide (M14) + H2O -> Deaminated Amiodarone (M5) + D-glucuronate  (cytosol)
   Genes: 553191.3.319_56.peg

66. Diclofenac Acyl Glucuronide beta-glucuronidase
   Diclofenac Acyl Glucuronide + H2O -> Diclofenac + D-glucuronate + H+  (cytosol)
   Genes: 553191.3.319_56.peg

67. Di-N-Desethylamiodarone Glucuronide Conjugate (DDEA_Glc) beta-glucuronidase
   Di-N-Desethylamiodarone Glucuronide Conjugate (DDEA_Glc) + H2O -> Di-N-Desethylamiodarone (DDEA) + D-glucuronate  (cytosol)
   Genes: 553191.3.319_56.peg

68. Desmethylastemozole Glucuronide beta-glucuronidase
   Desmethylastemozole Glucuronide + H2O -> Desmethylastemizole + D-glucuronate  (cytosol)
   Genes: 553191.3.319_56.peg

69. Digoxin 16-Glucuronide beta-glucuronidase
   Digoxin 16-Glucuronide + H2O -> Digoxin + D-glucuronate + H+  (cytosol)
   Genes: 553191.3.319_56.peg

70. Deleobuvir Glucuronide beta-glucuronidase
   Deleobuvir Glucuronide + H2O -> Deleobuvir + D-glucuronate + 2 H+  (cytosol)
   Genes: 553191.3.319_56.peg

71. Donepezil Metabolite M11 beta-glucuronidase
   Donepezil Metabolite M11 + H2O -> 6-O-Desmethyldonepezil + D-glucuronate  (cytosol)
   Genes: 553191.3.319_56.peg

72. Donepezil Metabolite M12 beta-glucuronidase
   Donepezil Metabolite M12 + H2O -> 5-O-Desmethyl Donepezil + D-glucuronate  (cytosol)
   Genes: 553191.3.319_56.peg

73. Donepezil Metabolite M13 beta-glucuronidase
   Donepezil Metabolite M13 + H2O -> Donepezil Metabolite M9 + D-glucuronate  (cytosol)
   Genes: 553191.3.319_56.peg

74. Donepezil Metabolite M14 beta-glucuronidase
   Donepezil Metabolite M14 + H2O -> Donepezil Metabolite M9 + D-glucuronate  (cytosol)
   Genes: 553191.3.319_56.peg

75. Etravarine Dihydroxylated Glucuronide beta-glucuronidase
   Etravarine Dihydroxylated Glucuronide + H2O -> Etravarine Dihydroxylated (M4, M5, M6) + D-glucuronate + H+  (cytosol)
   Genes: 553191.3.319_56.peg

76. Dihydroxyvoriconazole Glucuronide beta-glucuronidase
   Dihydroxyvoriconazole Glucuronide + H2O -> Dihydroxyvoriconazole + D-glucuronate + H+  (cytosol)
   Genes: 553191.3.319_56.peg

77. Dextrorphan O-Glucuronide beta-glucuronidase
   Dextrorphan O-Glucuronide + H2O -> Dextrorphan + D-glucuronate + H+  (cytosol)
   Genes: 553191.3.319_56.peg

78. Efavirenz Glucuronide beta-glucuronidase
   Efavirenz Glucuronide + H2O -> Efavirenz + D-glucuronate + H+  (cytosol)
   Genes: 553191.3.319_56.peg

79. Eltrombopag Glucuronide (M2) beta-glucuronidase
   Eltrombopag Glucuronide (M2) + H2O -> Eltrombopag + D-glucuronate + H+  (cytosol)
   Genes: 553191.3.319_56.peg

80. Eltrombopag M4 (Glucuronide Conjugate) beta-glucuronidase
   Eltrombopag M4 (Glucuronide Conjugate) + H2O -> D-glucuronate + H+ + Sb_Y (Intermediate Of M4)  (cytosol)
   Genes: 553191.3.319_56.peg

81. Estradiol-17-glucuronide beta-glucuronidase
   17beta-estradiol 3-glucosiduronic acid + H2O -> Estradiol c + D-glucuronate + H+  (cytosol)
   Genes: 553191.3.319_56.peg

82. Estriol-16-glucuronide beta-glucuronidase
   16-Glucuronide-estriol + H2O -> Estriol c + D-glucuronate + H+  (cytosol)
   Genes: 553191.3.319_56.peg

83. Estrone-3-glucuronide beta-glucuronidase
   estrone 3-glucosiduronic acid + H2O -> Estrone cytosol + D-glucuronate + H+  (cytosol)
   Genes: 553191.3.319_56.peg

84. Ezetimibe Glucuronide beta-glucuronidase
   Ezetimibe Glucuronide + H2O -> Ezetimibe + D-glucuronate  (cytosol)
   Genes: 553191.3.319_56.peg

85. fluvstatin-glucuronide beta-glucuronidase
   fluvstatin-glucuronide + H2O -> fluvastatin + D-glucuronate  (cytosol)
   Genes: 553191.3.319_56.peg

86. des-isopropyl-dihydro-fluvastatin-tetranor-glucuronide beta-glucuronidase
   des-isopropyl-dihydro-fluvastatin-tetranor-glucuronide + H2O -> des-isopropyl-dihydro-fluvastatin-tetranor + D-glucuronate  (cytosol)
   Genes: 553191.3.319_56.peg

87. Galantamine Glucuronide beta-glucuronidase
   Galantamine Glucuronide + H2O -> D-glucuronate + Galantamine  (cytosol)
   Genes: 553191.3.319_56.peg

88. Gemfibrozil 1-O-Beta-Glucuronide beta-glucuronidase
   Gemfibrozil 1-O-Beta-Glucuronide + H2O -> D-glucuronate + Gemfibrozil + H+  (cytosol)
   Genes: 553191.3.319_56.peg

89. M3 Glucuronide beta-glucuronidase
   M3 Glucuronide + H2O -> D-glucuronate + Gemfibrozil M3 (Benzoic Acid Metabolite) + H+  (cytosol)
   Genes: 553191.3.319_56.peg

90. M2 Glucuronide beta-glucuronidase
   M2 Glucuronide + H2O -> D-glucuronate + Gemfibrozil M2 (Benzyl Alcohol Metabolite) + H+  (cytosol)
   Genes: 553191.3.319_56.peg

91. M1 Glucuronide beta-glucuronidase
   M1 Glucuronide + H2O -> D-glucuronate + Gemfibrozil M1 (4-Ring Hydroxylated Metabolite) + H+  (cytosol)
   Genes: 553191.3.319_56.peg

92. glucuronide-thiomethyl-acetaminophen conjugate beta-glucuronidase
   glucuronide-thiomethyl-acetaminophen conjugate + H2O -> D-glucuronate + thiomethyl-conjugate-acetaminophen  (cytosol)
   Genes: 553191.3.319_56.peg

93. Hesperetin 3 7-Diglucuronide beta-glucuronidase
   H2O + Hesperetin 3,7-Diglucuronide -> D-glucuronate + Hesperetin 7-O-Glucuronide (Aglycone Of Hesperidin)  (cytosol)
   Genes: 553191.3.319_56.peg

94. Hesperetin 7-O-Glucuronide (Aglycone Of Hesperidin) beta-glucuronidase
   H2O + Hesperetin 7-O-Glucuronide (Aglycone Of Hesperidin) -> D-glucuronate + Hesperetin  (cytosol)
   Genes: 553191.3.319_56.peg

95. Hesperetin 3 7-Diglucuronide beta-glucuronidase
   H2O + Hesperetin 3,7-Diglucuronide -> D-glucuronate + Hesperetin 3-O-Glucuronide (Aglycone Of Hesperidin)  (cytosol)
   Genes: 553191.3.319_56.peg

96. Hesperetin 3-O-Glucuronide (Aglycone Of Hesperidin) beta-glucuronidase
   H2O + Hesperetin 3-O-Glucuronide (Aglycone Of Hesperidin) -> D-glucuronate + Hesperetin  (cytosol)
   Genes: 553191.3.319_56.peg

97. Hesperetin 3-O-Glucuronide 7-Sulfate beta-glucuronidase
   H2O + Hesperetin 3-O-Glucuronide 7-Sulfate -> D-glucuronate + H+ + Hesperetin 7-O-Sulfate  (cytosol)
   Genes: 553191.3.319_56.peg

98. Hesperetin 7-O-Glucuronide 3-Sulfate beta-glucuronidase
   H2O + Hesperetin 7-O-Glucuronide 3-Sulfate -> D-glucuronate + H+ + Hesperetin 3-O-Sulfate  (cytosol)
   Genes: 553191.3.319_56.peg

99. ibuprofen acyl glucuronide beta-glucuronidase
   H2O + ibuprofen acyl glucuronide -> D-glucuronate + H+ + ibuprofen-S  (cytosol)
   Genes: 553191.3.319_56.peg

100. Indomethacin Glucuronide beta-glucuronidase
   H2O + Indomethacin Glucuronide -> D-glucuronate + H+ + Indomethacin  (cytosol)
   Genes: 553191.3.319_56.peg

101. Indanyl Glucuronide M1 beta-glucuronidase
   H2O + Indanyl Glucuronide M1 -> D-glucuronate + H+ + Indinavir  (cytosol)
   Genes: 553191.3.319_56.peg

102. Isosorbide 5-Mononitrate 2-Beta-D-Glucuronide beta-glucuronidase
   H2O + Isosorbide 5-Mononitrate 2-Beta-D-Glucuronide -> D-glucuronate + Isosorbide 5-Mononitrate  (cytosol)
   Genes: 553191.3.319_56.peg

103. Ketoprofen Glucuronide beta-glucuronidase
   H2O + Ketoprofen Glucuronide -> D-glucuronate + H+ + Ketoprofen (2-(3-Benzoylphenyl)Propionic Acid)  (cytosol)
   Genes: 553191.3.319_56.peg

104. Losartan-N1-glucuronide beta-glucuronidase
   H2O + Losartan-N1-glucuronide -> D-glucuronate + H+ + Losartan  (cytosol)
   Genes: 553191.3.319_56.peg

105. Losartan-M4 (glucuronide derivative) beta-glucuronidase
   H2O + Losartan-M4 (glucuronide derivative) -> D-glucuronate + H+ + Losartan-E3174/ losartan-M6  (cytosol)
   Genes: 553191.3.319_56.peg

106. Losartan-N2-glucuronide / Losartan-M7 beta-glucuronidase
   H2O + Losartan-N2-glucuronide / Losartan-M7 -> D-glucuronate + H+ + Losartan  (cytosol)
   Genes: 553191.3.319_56.peg

107. Midazolam-glucuronide beta-glucuronidase
   H2O + Midazolam-Glucuronide -> D-glucuronate + H+ + Midazolam  (cytosol)
   Genes: 553191.3.319_56.peg

108. Midazolam Glucuronide beta-glucuronidase
   H2O + Midazolam Glucuronide -> D-glucuronate + Midazolam  (cytosol)
   Genes: 553191.3.319_56.peg

109. Misonidazole Glucuronide beta-glucuronidase
   H2O + Misonidazole Glucuronide -> D-glucuronate + Misonidazole  (cytosol)
   Genes: 553191.3.319_56.peg

110. Morphine 3-Glucuronide beta-glucuronidase
   H2O + Morphine 3-Glucuronide -> D-glucuronate + H+ + Morphine  (cytosol)
   Genes: 553191.3.319_56.peg

111. Morphine 6-Glucuronide beta-glucuronidase
   H2O + Morphine 6-Glucuronide -> D-glucuronate + H+ + Morphine  (cytosol)
   Genes: 553191.3.319_56.peg

112. Metronidazole Beta-D-Glucuronide beta-glucuronidase
   H2O + Metronidazole Beta-D-Glucuronide -> D-glucuronate + Metronidazole  (cytosol)
   Genes: 553191.3.319_56.peg

113. Nisoldipine (M5) Glucuronide beta-glucuronidase
   H2O + Nisoldipine (M5) Glucuronide -> D-glucuronate + H+ + Nisoldipine (M5)  (cytosol)
   Genes: 553191.3.319_56.peg

114. Norverapamil Glucuronide beta-glucuronidase
   H2O + H+ + Norverapamil Glucuronide -> D-glucuronate + Norverapamil  (cytosol)
   Genes: 553191.3.319_56.peg

115. Nitrazepam Microbiota nitroreduction
   3 H+ + 3 NADPH + Nitrazepam, Benzalin, Neozepam <-> 7-Amino Nitrozepam + 2 H2O + 3 NADP+  (cytosol)
   Genes: 553191.3.1652.peg

116. N-Hydroxylated Phenacetin Glucuronide beta-glucuronidase
   N-Hydroxylated Phenacetin Glucuronide + H2O -> N-Hydroxylated Phenacetin + D-glucuronate  (cytosol)
   Genes: 553191.3.319_56.peg

117. O-Desmethylepigalantamine Glucuronide beta-glucuronidase
   H2O + O-Desmethylepigalantamine Glucuronide -> D-glucuronate + O-Desmethylepigalantamine  (cytosol)
   Genes: 553191.3.319_56.peg

118. O-Desmethylgalantamine Glucuronide beta-glucuronidase
   H2O + O-Desmethylgalantamine Glucuronide -> D-glucuronate + O-Desmethylgalantamine  (cytosol)
   Genes: 553191.3.319_56.peg

119. Etravarine Monohydroxylated Glucuronide (M7) beta-glucuronidase
   H2O + Etravarine Monohydroxylated Glucuronide (M7) -> D-glucuronate + H+ + Etravarine Monohydroxylated (M1, M2, M3)  (cytosol)
   Genes: 553191.3.319_56.peg

120. Phenobarbital O-Glucuronide beta-glucuronidase
   H2O + Phenobarbital O-Glucuronide -> D-glucuronate + P-Hydroxyphenobarbital  (cytosol)
   Genes: 553191.3.319_56.peg

121. 3-(3-Hydroxyphenyl)Propionate Glucuronide beta-glucuronidase
   H2O + 3-(3-Hydroxyphenyl)Propionate Glucuronide -> D-glucuronate + p-hydroxyphenylpropionic acid  (cytosol)
   Genes: 553191.3.319_56.peg

122. Phenacetin Glucuronide beta-glucuronidase
   H2O + Phenacetin Glucuronide -> N-Hydroxylated Phenacetin + D-glucuronate  (cytosol)
   Genes: 553191.3.319_56.peg

123. Probenecid Acyl Beta-D-Glucuronide beta-glucuronidase
   H2O + Probenecid Acyl Beta-D-Glucuronide -> D-glucuronate + H+ + Probenecid  (cytosol)
   Genes: 553191.3.319_56.peg

124. Prontosil Glucuronide beta-glucuronidase
   H2O + Prontosil Glucuronide -> D-glucuronate + Prontosil  (cytosol)
   Genes: 553191.3.319_56.peg

125. Propranolol Glucuronide beta-glucuronidase
   H2O + Propranolol Glucuronide -> D-glucuronate + Propranolol  (cytosol)
   Genes: 553191.3.319_56.peg

126. Paroxetine Mii Glucuronide beta-glucuronidase
   H2O + Paroxetine Mii Glucuronide -> D-glucuronate + H+ + Paroxetine Mii  (cytosol)
   Genes: 553191.3.319_56.peg

127. Paroxetine Mi Glucuronide beta-glucuronidase
   H2O + Paroxetine Mi Glucuronide -> D-glucuronate + H+ + Paroxetine Mi  (cytosol)
   Genes: 553191.3.319_56.peg

128. pitavastatin-glucuronide beta-glucuronidase
   2 H2O + pitavastatin-glucuronide -> 2 D-glucuronate + 2 H+ + pitavastatin  (cytosol)
   Genes: 553191.3.319_56.peg

129. pravastatin glucuronide beta-glucuronidase
   H2O + pravastatin glucuronide -> D-glucuronate + pravastatin  (cytosol)
   Genes: 553191.3.319_56.peg

130. Lactam N-Glucuronide Of R406 beta-glucuronidase
   H2O + Lactam N-Glucuronide Of R406 -> D-glucuronate + H+ + R406  (cytosol)
   Genes: 553191.3.319_56.peg

131. Glucuronide R529 beta-glucuronidase
   H2O + Glucuronide R529 -> D-glucuronate + H+ + R529  (cytosol)
   Genes: 553191.3.319_56.peg

132. Regorafenib-glucuronide beta-glucuronidase
   H2O + regorafenib-N-ß-glucuronide -> D-glucuronate + H+ + Regorafenib  (cytosol)
   Genes: 553191.3.319_56.peg

133. Repaglinide Acyl-Beta-D-Glucuronide beta-glucuronidase
   H2O + Repaglinide Acyl-Beta-D-Glucuronide -> D-glucuronate + H+ + Repaglinide  (cytosol)
   Genes: 553191.3.319_56.peg

134. SKF 104557 Carbamyl Glucuronide beta-glucuronidase
   H2O + SKF 104557 Carbamyl Glucuronide -> CO2 + D-glucuronate + H+ + SKF 104557 (N-Despropyl Ropinirole)  (cytosol)
   Genes: 553191.3.319_56.peg

135. SKF 96990 Glucuronide beta-glucuronidase
   H2O + SKF 96990 Glucuronide -> D-glucuronate + SKF 96990  (cytosol)
   Genes: 553191.3.319_56.peg

136. SKF 89124 Glucuronide beta-glucuronidase
   H2O + SKF 89124 Glucuronide -> D-glucuronate + Hydroxy Ropinirole  (cytosol)
   Genes: 553191.3.319_56.peg

137. rosuvastatin-glucuronide beta-glucuronidase
   2 H2O + rosuvastatin-glucuronide -> 2 D-glucuronate + 2 H+ + rosuvastatin  (cytosol)
   Genes: 553191.3.319_56.peg

138. R-6-Hydroxywarfarin Glucuronate beta-glucuronidase
   R-6-Hydroxywarfarin Glucuronate + H2O -> R-6-Hydroxywarfarin + D-glucuronate + 2 H+  (cytosol)
   Genes: 553191.3.319_56.peg

139. R-7-Hydroxy Warfarin Glucuronate beta-glucuronidase
   R-7-Hydroxy Warfarin Glucuronate + H2O -> R-7-Hydroxywarfarin + D-glucuronate + 2 H+  (cytosol)
   Genes: 553191.3.319_56.peg

140. R-8-Hydroxywarfarin Glucuronate beta-glucuronidase
   R-8-Hydroxywarfarin Glucuronate + H2O -> R-8-Hydroxywarfarin + D-glucuronate + 2 H+  (cytosol)
   Genes: 553191.3.319_56.peg

141. SCH 488128 beta-glucuronidase
   H2O + SCH 488128 -> Ezetimibe + D-glucuronate  (cytosol)
   Genes: 553191.3.319_56.peg

142. SCH 57871 Glucuronide beta-glucuronidase
   H2O + SCH 57871 Glucuronide -> D-glucuronate + SCH 57871  (cytosol)
   Genes: 553191.3.319_56.peg

143. Nw 1689 Acyl Glucuronide beta-glucuronidase
   H2O + Nw 1689 Acyl Glucuronide -> D-glucuronate + H+ + Nw 1689 (N-Dealkylated Safinamide)  (cytosol)
   Genes: 553191.3.319_56.peg

144. Sulfathiazole Glucuronide beta-glucuronidase
   H2O + Sulfathiazole Glucuronide -> D-glucuronate + Sulfathiazole  (cytosol)
   Genes: 553191.3.319_56.peg

145. simvastatin-acyl-glucuronide beta-glucuronidase
   H2O + simvastatin-acyl-glucuronide -> D-glucuronate + H+ + simvastatin dihydroxy acid form  (cytosol)
   Genes: 553191.3.319_56.peg

146. 2-Sulfamoylacetylphenol Glucuronide beta-glucuronidase
   H2O + 2-Sulfamoylacetylphenol Glucuronide -> D-glucuronate + H+ + 2-Sulfamoylacetylphenol  (cytosol)
   Genes: 553191.3.319_56.peg

147. SN38 glucuronide beta-glucuronidase
   H2O + SN38 glucuronide -> D-glucuronate + H+ + SN-38  (cytosol)
   Genes: 553191.3.319_56.peg

148. Sulfinpyrazone Glucuronide beta-glucuronidase
   H2O + Sulfinpyrazone Glucuronide -> D-glucuronate + Sulfinpyrazone  (cytosol)
   Genes: 553191.3.319_56.peg

149. Sulfinpyrazone Sulfone Glucuronide beta-glucuronidase
   H2O + Sulfinpyrazone Sulfone Glucuronide -> D-glucuronate + Sulfinpyrazone Sulfone  (cytosol)
   Genes: 553191.3.319_56.peg

150. Sitagliptin M3 (Ether Glucuronide Conjugate Of A Hydroxylated Derivative) beta-glucuronidase
   H2O + Sitagliptin M3 (Ether Glucuronide Conjugate Of A Hydroxylated Derivative) -> D-glucuronate + Sitagliptin  (cytosol)
   Genes: 553191.3.319_56.peg

151. Sitagliptin M4 (N-Carbomyl Glucuronide Conjugate) beta-glucuronidase
   H2O + H+ + Sitagliptin M4 (N-Carbomyl Glucuronide Conjugate) -> CO2 + D-glucuronate + Sitagliptin  (cytosol)
   Genes: 553191.3.319_56.peg

152. S-4-Hydroxywarfarin Glucuronate beta-glucuronidase
   S-4-Hydroxywarfarin Glucuronate + H2O -> S-4-Hydroxywarfarin + D-glucuronate + 2 H+  (cytosol)
   Genes: 553191.3.319_56.peg

153. S-6-Hydroxywarfarin Glucuronate beta-glucuronidase
   S-6-Hydroxywarfarin Glucuronate + H2O -> S-6-Hydroxywarfarin + D-glucuronate + 2 H+  (cytosol)
   Genes: 553191.3.319_56.peg

154. N-(2-Methyl-3-Chlorophenyl)-Anthranilic Acid beta-glucuronidase
   H2O + N-(2-Methyl-3-Chlorophenyl)-Anthranilic Acid -> D-glucuronate + H+ + Tolfenamic Acid  (cytosol)
   Genes: 553191.3.319_56.peg

155. Troglitazone Glucuronide beta-glucuronidase
   H2O + Troglitazone Glucuronide -> D-glucuronate + Troglitazone  (cytosol)
   Genes: 553191.3.319_56.peg

156. N-(2-Hydroxymethyl-3-Chlorophenyl)-Anthranilic Acid beta-glucuronidase
   H2O + N-(2-Hydroxymethyl-3-Chlorophenyl)-Anthranilic Acid -> D-glucuronate + H+ + Tolfenamic Acid 2  (cytosol)
   Genes: 553191.3.319_56.peg

157. N-(2-Hydroxymethyl-3-Chloro-4-Hydroxyphenyl)-Anthranilic Acid beta-glucuronidase
   H2O + N-(2-Hydroxymethyl-3-Chloro-4-Hydroxyphenyl)-Anthranilic Acid -> D-glucuronate + H+ + Tolfenamic Acid 2A  (cytosol)
   Genes: 553191.3.319_56.peg

158. N-(2-Formyl-3-Chlorophenyl) Anthranilic Acid beta-glucuronidase
   H2O + N-(2-Formyl-3-Chlorophenyl) Anthranilic Acid -> D-glucuronate + H+ + Tolfenamic Acid 3  (cytosol)
   Genes: 553191.3.319_56.peg

159. Tolfenamic Acid M4A beta-glucuronidase
   H2O + Tolfenamic Acid M4A -> D-glucuronate + H+ + Tolfenamic Acid 1A  (cytosol)
   Genes: 553191.3.319_56.peg

160. N-(2-Methyl-3- Chloro-4-Hydroxyphenyl)-Anthranilic Acid beta-glucuronidase
   H2O + N-(2-Methyl-3- Chloro-4-Hydroxyphenyl)-Anthranilic Acid -> D-glucuronate + H+ + Tolfenamic Acid 1A  (cytosol)
   Genes: 553191.3.319_56.peg

161. Tolfenamic Acid M5A beta-glucuronidase
   H2O + Tolfenamic Acid M5A -> D-glucuronate + Tolfenamic Acid 1B  (cytosol)
   Genes: 553191.3.319_56.peg

162. Tolfenamic Acid M5B beta-glucuronidase
   H2O + Tolfenamic Acid M5B -> D-glucuronate + N-(2-Methyl-3-Chloro-5-Hydroxyphenyl)-Anthranilic Acid  (cytosol)
   Genes: 553191.3.319_56.peg

163. N-(2-Methyl-3-Chloro-5-Hydroxyphenyl)-Anthranilic Acid beta-glucuronidase
   H2O + N-(2-Methyl-3-Chloro-5-Hydroxyphenyl)-Anthranilic Acid -> D-glucuronate + H+ + Tolfenamic Acid 1B  (cytosol)
   Genes: 553191.3.319_56.peg

164. N-(2-Carboxy-3-Chlorophenyl)-Anthranilic Acid beta-glucuronidase
   H2O + N-(2-Carboxy-3-Chlorophenyl)-Anthranilic Acid -> D-glucuronate + H+ + Tolfenamic Acid 4  (cytosol)
   Genes: 553191.3.319_56.peg

165. N-(2-Methyl-3-Chloro-4-Metoxyphenyl)-Anthranilic Acid beta-glucuronidase
   H2O + N-(2-Methyl-3-Chloro-4-Metoxyphenyl)-Anthranilic Acid -> D-glucuronate + H+ + Tolfenamic Acid 1X  (cytosol)
   Genes: 553191.3.319_56.peg

166. Telmisartan Glucuronide beta-glucuronidase
   H2O + Telmisartan Glucuronide -> D-glucuronate + H+ + Telmisartan  (cytosol)
   Genes: 553191.3.319_56.peg

167. Tolcapone N-Acetyl Amino Glucuronide beta-glucuronidase
   H2O + Tolcapone N-Acetyl Amino Glucuronide -> D-glucuronate + Tolcapone N-Acetyl Amino Metabolite  (cytosol)
   Genes: 553191.3.319_56.peg

168. Tolcapone Amine Glucuronide beta-glucuronidase
   H2O + Tolcapone Amine Glucuronide -> D-glucuronate + Tolcapone Amine Derivative  (cytosol)
   Genes: 553191.3.319_56.peg

169. Tolcapone 3-Beta-D-Glucuronide beta-glucuronidase
   H2O + Tolcapone 3-Beta-D-Glucuronide -> D-glucuronate + Tolcapone  (cytosol)
   Genes: 553191.3.319_56.peg

170. Tempol 1-O-Glucuronide And 4-O-Glucoside beta-glucuronidase
   H2O + Tempol 1-O-Glucuronide And 4-O-Glucoside -> D-glucuronate + H+ + Tempol 4-O-Glucoside  (cytosol)
   Genes: 553191.3.319_56.peg

171. Tempol 4-O-Glucuronide beta-glucuronidase
   H2O + Tempol 4-O-Glucuronide -> D-glucuronate + H+ + Tempol Hydroxylamine  (cytosol)
   Genes: 553191.3.319_56.peg

172. thiomethyl-sulphoxide-acetaminophen-glucuronide beta-glucuronidase
   H2O + thiomethyl-sulphoxide-acetaminophen-glucuronide -> D-glucuronate + thiomethyl-sulphoxide-conjugate-acetaminophen  (cytosol)
   Genes: 553191.3.319_56.peg

173. Eltrombopag M3 (Glucuronide Conjugate) beta-glucuronidase
   2 S-Adenosyl-L-homocysteine + Eltrombopag M3 (Glucuronide Conjugate) + 4 H+ + 2 NADH -> 2 S-Adenosyl-L-methionine + D-glucuronate + 2 NAD+ + Sb-611855 (Intermediate Of M3)  (cytosol)
   Genes: 553191.3.319_56.peg

174. glucuronide-conjugate of 3-methoxy-acetaminophen beta-glucuronidase
   S-Adenosyl-L-methionine + glucuronide-conjugate of 3-methoxy-acetaminophen + H2O -> 3-methoxy-acetaminophen + S-Adenosyl-L-homocysteine + D-glucuronate + H+  (cytosol)
   Genes: 553191.3.319_56.peg